Riboflavin metabolism in Sulfolobus islandicus (strain HVE10/4)
Subsystem of Path2Models BMID000000142058, a genome-scale metabolic model of Sulfolobus islandicus (strain HVE10/4). It holds 10 reactions and 8 genes.
The model assigns no subsystems; reactions are grouped by the KEGG pathway of their KEGG reaction, so a group may be only a fragment of its pathway. Arrows are two-way because the pipeline did not curate directions.

1. CTP:riboflavin 5'-phosphotransferase (MNXR57281_i), EC 2.7.1.161
   H(+) + CDP + flavin mononucleotide <=> riboflavin + CTP(3-)  (intracellular)
   Genes: SIH_RS06465

2. 6,7-Dimethyl-8-(1-D-ribityl)lumazine:6,7-dimethyl-8-(1-D-ribityl)lumazine 2,3-butanediyltransferase (MNXR4584_i), EC 2.5.1.9
   H(+) + riboflavin + 5-amino-6-(D-ribitylamino)uracil <=> H(+) + 2 6,7-dimethyl-8-(1-D-ribityl)lumazine  (intracellular)
   Genes: ribC

3. 5-amino-6-(D-ribitylamino)uracil butanedionetransferase (MNXR55878_i), EC 2.5.1.78, 2.5.1.9
   H(+) + 6,7-dimethyl-8-(1-D-ribityl)lumazine + 2 H2O + phosphate <=> H(+) + 1-deoxy-L-glycero-tetrulose 4-phosphate + 5-amino-6-(D-ribitylamino)uracil  (intracellular)
   Genes: ribH

4. D-ribulose 5-phosphate formate-lyase (L-3,4-dihydroxybutan-2-one 4-phosphate-forming) (MNXR55201_i), EC 4.1.99.12
   H(+) + 1-deoxy-L-glycero-tetrulose 4-phosphate + formate <=> D-ribulose 5-phosphate(2-)  (intracellular)
   Genes: SIH_RS08825

5. ATP:riboflavin 5'-phosphotransferase (MNXR55877_i), EC 2.7.1.26
   H(+) + flavin mononucleotide + ADP <=> riboflavin + ATP  (intracellular)
   Genes: SIH_RS06465

6. 2,5-diamino-6-(5-phospho-D-ribitylamino)pyrimidin-4(3H)-one:NAD+ 1'-oxidoreductase (MNXR1792_i), EC 1.1.1.302
   H(+) + NADH(2-) + 2,5-diamino-4-hydroxy-6-(5-phosphonatoribosylamino)pyrimidine(3-) <=> 2,5-diamino-6-(1-D-ribitylamino)pyrimidin-4(3H)-one 5'-phosphate + NAD(+)  (intracellular)
   Genes: SIH_RS04480

7. 2,5-diamino-6-(5-phospho-D-ribitylamino)pyrimidin-4(3H)-one:NADP+ 1'-oxidoreductase (MNXR1793_i), EC 1.1.1.302
   H(+) + NADPH + 2,5-diamino-4-hydroxy-6-(5-phosphonatoribosylamino)pyrimidine(3-) <=> 2,5-diamino-6-(1-D-ribitylamino)pyrimidin-4(3H)-one 5'-phosphate + NADP(+)  (intracellular)
   Genes: SIH_RS04480

8. R09083 (MNXR18583_i), EC 1.14.99.40
   5,6-dimethylbenzimidazole + H2O + D-erythrose 4-phosphate(2-) <=> FMNH2 + dioxygen  (intracellular)
   Genes: bluB

9. GTP 8,9-hydrolase (phosphate-forming) (MNXR57056_i), EC 3.5.4.29
   3 H2O + GTP <=> 2 H(+) + 2-amino-5-formylamino-6-(1-D-ribosylamino)pyrimidin-4(3H)-one 5'-phosphate + 2 phosphate  (intracellular)
   Genes: SIH_RS08840

10. ATP:FMN adenylyltransferase (MNXR55426_i), EC 2.7.7.2
   H(+) + ATP + flavin mononucleotide <=> diphosphate(3-) + FAD  (intracellular)
   Genes: SIH_RS06470